One subsystem of GCA_000012845.1 (dienerlab/2026_strain_course), a genome-scale metabolic model of an organism or community that the file does not name: 20 reactions and 3 genes.

- H+ + H2O + Adenosine => NH3 + Inosine in the cytosol. Adenosine aminohydrolase (EC 3.5.4.4), encoded by CP000140_1_1923.
- Phosphate + Inosine <=> Ribose 1-phosphate + HYXN in the cytosol. inosine:phosphate alpha-D-ribosyltransferase (EC 2.4.2.1), encoded by CP000140_1_1103 or CP000140_1_1923.
- PRPP + HYXN => H+ + PPi + IMP in the cytosol. IMP:diphosphate phospho-D-ribosyltransferase (EC 2.4.2.8), no gene assigned.
- Phosphate + Deoxyinosine <=> HYXN + deoxyribose-1-phosphate in the cytosol. Deoxyinosine:orthophosphate ribosyltransferase (EC 2.4.2.1), encoded by CP000140_1_1103 or CP000140_1_1923.
- Phosphate + Deoxyguanosine <=> Guanine + deoxyribose-1-phosphate in the cytosol. Deoxyguanosine:orthophosphate ribosyltransferase (EC 2.4.2.1), encoded by CP000140_1_1103 or CP000140_1_1923.
- PRPP + Guanine => H+ + PPi + GMP in the cytosol. GMP:diphosphate 5-phospho-alpha-D-ribosyltransferase (EC 2.4.2.22), no gene assigned.
- Phosphate + Guanosine <=> Ribose 1-phosphate + Guanine in the cytosol. guanosine:phosphate alpha-D-ribosyltransferase (EC 2.4.2.1), encoded by CP000140_1_1103 or CP000140_1_1923.
- Phosphate + Adenosine <=> Adenine + Ribose 1-phosphate in the cytosol. Adenosine:phosphate alpha-D-ribosyltransferase (EC 2.4.2.1), encoded by CP000140_1_1103 or CP000140_1_1923.
- PRPP + Adenine => H+ + AMP + PPi in the cytosol. AMP:diphosphate phospho-D-ribosyltransferase (EC 2.4.2.8), no gene assigned.
- Phosphate + Deoxyadenosine <=> Adenine + deoxyribose-1-phosphate in the cytosol. Deoxyadenosine:orthophosphate ribosyltransferase (EC 2.4.2.1), encoded by CP000140_1_1103 or CP000140_1_1923.
- Phosphate + Deoxyuridine <=> Uracil + deoxyribose-1-phosphate in the cytosol. deoxyuridine:orthophosphate 2-deoxy-D-ribosyltransferase (EC 2.4.2.1), encoded by CP000140_1_1103 or CP000140_1_1923.
- Phosphate + Nebularine <=> Ribose 1-phosphate + Purine in the cytosol. purine-nucleoside:phosphate ribosyltransferase (EC 2.4.2.1), encoded by CP000140_1_1103 or CP000140_1_1923.
- Phosphate + N-Ribosylnicotinamide => H+ + Ribose 1-phosphate + Nicotinamide in the cytosol. N-Ribosylnicotinamide:orthophosphate ribosyltransferase (EC 2.4.2.1), encoded by CP000140_1_1103 or CP000140_1_1923.
- Phosphate + Nicotinate D-ribonucleoside => H+ + Ribose 1-phosphate + Niacin in the cytosol. Nicotinate D-ribonucleoside:orthophosphate ribosyltransferase (EC 2.4.2.1), encoded by CP000140_1_1103 or CP000140_1_1923.
- Phosphate + Xanthosine => Ribose 1-phosphate + XAN in the cytosol. Xanthosine:orthophosphate ribosyltransferase (EC 2.4.2.1), encoded by CP000140_1_1103 or CP000140_1_1923.
- PRPP + XAN => H+ + PPi + XMP in the cytosol. XMP:pyrophosphate phosphoribosyltransferase (EC 2.4.2.22), encoded by CP000140_1_1523.
- H+ + H2O + Deoxyadenosine => NH3 + Deoxyinosine in the cytosol. Deoxyadenosine aminohydrolase (EC 3.5.4.4), encoded by CP000140_1_1923.
- PRPP + Mercaptopurine <=> PPi + 6-Thioinosine 5'-monophosphate in the cytosol. 6-thioinosine 5'-monophosphate:diphosphate phospho-D-ribosyltransferase (EC 2.4.2.8), no gene assigned.
- PRPP + 6-Methylmercaptopurine => PPi + 6-Methylthioinosine-5'-monophosphate in the cytosol. 6-methylthiopurine 5'-monophosphate ribonucleotide:diphosphate phospho-D-ribosyltransferase (EC 2.4.2.8), no gene assigned.
- PRPP + Thioguanine <=> PPi + 6-Thioguanosine monophosphate in the cytosol. 6-thioguanosine monophosphate:diphosphate phospho-D-ribosyltransferase (EC 2.4.2.8), no gene assigned.

Genes: CP000140_1_1923, CP000140_1_1103, CP000140_1_1523

Subsystem: adenine and adenosine salvage III